Pathway: Biosynthesis of cofactors - Leptotrichia rugosa
KEGG pathway lrug01240
Organism: Leptotrichia rugosa (Prokaryotes > Bacteria > Fusobacteriota > Leptotrichia)
Derived from the reference map by orthology, which does not show that the pathway is active here.
Only part of this genome's gene assignments is listed here.
Class: Pathway map

[Cobalamin biosynthesis, cobyrinate a,c-diamide => cobalamin (module M00122, complete in this genome)]
1) Cob(II)yrinate a,c diamide => Adenosyl cobyrinate a,c diamide. Reaction R12184.
2) Adenosyl cobyrinate a,c diamide => Adenosyl cobyrinate hexaamide. Reaction R05225.
3) Adenosyl cobyrinate hexaamide => Adenosyl cobinamide. ATP + Adenosyl cobyrinate hexaamide + (R)-1-Aminopropan-2-ol <=> ADP + Orthophosphate + Adenosyl cobinamide (R07302, EC 6.3.1.10). Catalysed by adenosylcobinamide-phosphate synthase: cbiB (AB8B22_03680).
4) Adenosyl cobinamide => Adenosyl cobinamide phosphate. Adenosyl cobinamide + ATP <=> Adenosyl cobinamide phosphate + ADP (R05221, EC 2.7.1.156). Catalysed by adenosylcobinamide kinase / adenosylcobinamide-phosphate guanylyltransferase: cobU (AB8B22_01910). Alternatively: Adenosyl cobinamide + GTP <=> Adenosyl cobinamide phosphate + GDP (R06558, EC 2.7.1.156). Catalysed by adenosylcobinamide kinase / adenosylcobinamide-phosphate guanylyltransferase: cobU.
- Alternative to steps 3-4: Adenosyl cobyrinate hexaamide => Adenosyl cobinamide phosphate. Adenosyl cobyrinate hexaamide + D-1-Aminopropan-2-ol O-phosphate + ATP <=> Adenosyl cobinamide phosphate + ADP + Orthophosphate (R06529, EC 6.3.1.10). Catalysed by adenosylcobinamide-phosphate synthase: cbiB.
5) Adenosyl cobinamide phosphate => Adenosine-GDP-cobinamide. Adenosyl cobinamide phosphate + GTP <=> Adenosine-GDP-cobinamide + Diphosphate (R05222, EC 2.7.7.62). Catalysed by adenosylcobinamide kinase / adenosylcobinamide-phosphate guanylyltransferase: cobU.
6) New starting compound: Dimethylbenzimidazole => N1-(5-Phospho-alpha-D-ribosyl)-5,6-dimethylbenzimidazole. Nicotinate D-ribonucleotide + Dimethylbenzimidazole <=> Nicotinate + N1-(5-Phospho-alpha-D-ribosyl)-5,6-dimethylbenzimidazole + H+ (R04148, EC 2.4.2.21). Catalysed by nicotinate-nucleotide--dimethylbenzimidazole phosphoribosyltransferase: cobT (AB8B22_00140).
7) N1-(5-Phospho-alpha-D-ribosyl)-5,6-dimethylbenzimidazole => alpha-Ribazole. Reaction R04594.
8) Adenosine-GDP-cobinamide + alpha-Ribazole => Cobamide coenzyme. Cobamide coenzyme + GMP <=> Adenosine-GDP-cobinamide + alpha-Ribazole (R05223, EC 2.7.8.26). Catalysed by adenosylcobinamide-GDP ribazoletransferase: cobS (AB8B22_01140).

[Cobalamin biosynthesis, anaerobic, uroporphyrinogen III => sirohydrochlorin => cobyrinate a,c-diamide (module M00924, partly present)]
1) Uroporphyrinogen III => Precorrin 2. 2 S-Adenosyl-L-methionine + Uroporphyrinogen III <=> 2 S-Adenosyl-L-homocysteine + Precorrin 2 (R03194, EC 2.1.1.107). Catalysed by uroporphyrinogen III methyltransferase / synthase: cobA (AB8B22_00525).
2) Precorrin 2 => Sirohydrochlorin. Reaction R03947.
3) Sirohydrochlorin => Cobalt-sirohydrochlorin. Reaction R05807.
4) Cobalt-sirohydrochlorin => Cobalt-factor III. Cobalt-sirohydrochlorin + S-Adenosyl-L-methionine <=> Cobalt-factor III + S-Adenosyl-L-homocysteine (R05808, EC 2.1.1.151). Catalysed by precorrin-2/cobalt-factor-2 C20-methyltransferase: cobI (AB8B22_01815).
5) Cobalt-factor III => Cobalt-precorrin 4. S-Adenosyl-L-methionine + Cobalt-factor III + Reduced acceptor <=> S-Adenosyl-L-homocysteine + Cobalt-precorrin 4 + Acceptor (R11580, EC 2.1.1.272). Catalysed by precorrin-3B C17-methyltransferase / cobalt-factor III methyltransferase: cobJ (AB8B22_01905).
6) Cobalt-precorrin 4 => Cobalt-precorrin 5A. Cobalt-precorrin 4 + S-Adenosyl-L-methionine <=> Cobalt-precorrin 5A + S-Adenosyl-L-homocysteine (R05810, EC 2.1.1.271). Catalysed by precorrin-4/cobalt-precorrin-4 C11-methyltransferase: cobM (AB8B22_01850).
7) Cobalt-precorrin 5A => Cobalt-precorrin 5B. Cobalt-precorrin 5A + H2O <=> Cobalt-precorrin 5B + Acetaldehyde (R07772, EC 3.7.1.12). Catalysed by cobalt-precorrin 5A hydrolase: cbiG (AB8B22_01885).
8) Cobalt-precorrin 5B => Cobalt-precorrin 6. Cobalt-precorrin 5B + S-Adenosyl-L-methionine <=> Cobalt-precorrin 6 + S-Adenosyl-L-homocysteine (R07773, EC 2.1.1.195). Catalysed by cobalt-precorrin-5B (C1)-methyltransferase: cbiD (AB8B22_01190).
9) Cobalt-precorrin 6 => Cobalt-dihydro-precorrin 6. Reaction R05812.
10) Cobalt-dihydro-precorrin 6 => Cobalt-precorrin 7. Reaction R07774.
11) Cobalt-precorrin 7 => Cobalt-precorrin 8. Cobalt-precorrin 7 + S-Adenosyl-L-methionine <=> Cobalt-precorrin 8 + S-Adenosyl-L-homocysteine (R07775, EC 2.1.1.289). Catalysed by cobalt-precorrin-7 (C5)-methyltransferase: cbiE (AB8B22_01715).
12) Cobalt-precorrin 8 => Cobyrinate. Reaction R05814.
13) Cobyrinate => Cob(II)yrinate a,c diamide. Cobyrinate + 2 L-Glutamine + 2 ATP + 2 H2O <=> Cob(II)yrinate a,c diamide + 2 L-Glutamate + 2 ADP + 2 Orthophosphate (R05815, EC 6.3.5.11). Catalysed by cobyrinic acid a,c-diamide synthase: AB8B22_08875.

[De novo pyrimidine biosynthesis, glutamine (+ PRPP) => UMP (module M00051, partly present)]
1) L-Glutamine => Carbamoyl phosphate. 2 ATP + L-Glutamine + HCO3- + H2O <=> 2 ADP + Orthophosphate + L-Glutamate + Carbamoyl phosphate (R00575, EC 6.3.5.5). Catalysed by carbamoyl-phosphate synthase large subunit: carB (AB8B22_08085); carbamoyl-phosphate synthase small subunit: carA (AB8B22_08090).
2) Carbamoyl phosphate => N-Carbamoyl-L-aspartate. Carbamoyl phosphate + L-Aspartate <=> Orthophosphate + N-Carbamoyl-L-aspartate (R01397, EC 2.1.3.2). Catalysed by aspartate carbamoyltransferase regulatory subunit: pyrI (AB8B22_04935).
3) N-Carbamoyl-L-aspartate => (S)-Dihydroorotate. (S)-Dihydroorotate + H2O <=> N-Carbamoyl-L-aspartate (R01993, EC 3.5.2.3). Catalysed by dihydroorotase: AB8B22_05775.
4) (S)-Dihydroorotate => Orotate. (S)-Dihydroorotate + NAD+ <=> Orotate + H+ + NADH (R01869, EC 1.3.1.14). Catalysed by dihydroorotate dehydrogenase (NAD+) catalytic subunit: AB8B22_04945.
5) Orotate + 5-Phospho-alpha-D-ribose 1-diphosphate => Orotidine 5'-phosphate. Orotidine 5'-phosphate + Diphosphate <=> Orotate + 5-Phospho-alpha-D-ribose 1-diphosphate (R01870, EC 2.4.2.10). Catalysed by orotate phosphoribosyltransferase: pyrE (AB8B22_05770).
6) Orotidine 5'-phosphate => UMP. Orotidine 5'-phosphate <=> UMP + CO2 (R00965, EC 4.1.1.23). Catalysed by orotidine-5'-phosphate decarboxylase: pyrF (AB8B22_04950).

[Heme biosynthesis, plants and bacteria, glutamate => heme (module M00121, partly present)]
1) L-Glutamate => L-Glutamyl-tRNA(Glu). tRNA(Glu) + L-Glutamate + ATP <=> L-Glutamyl-tRNA(Glu) + Diphosphate + AMP (R05578, EC 6.1.1.17). Catalysed by glutamyl-tRNA synthetase: gltX (AB8B22_05280).
2) L-Glutamyl-tRNA(Glu) => (S)-4-Amino-5-oxopentanoate. L-Glutamyl-tRNA(Glu) + NADPH + H+ <=> (S)-4-Amino-5-oxopentanoate + tRNA(Glu) + NADP+ (R04109, EC 1.2.1.70). Catalysed by glutamyl-tRNA reductase: hemA (AB8B22_00535).
3) (S)-4-Amino-5-oxopentanoate => 5-Aminolevulinate. 5-Aminolevulinate <=> (S)-4-Amino-5-oxopentanoate (R02272, EC 5.4.3.8). Catalysed by glutamate-1-semialdehyde 2,1-aminomutase: hemL (AB8B22_00145).
4) 5-Aminolevulinate => Porphobilinogen. 2 5-Aminolevulinate <=> Porphobilinogen + 2 H2O (R00036, EC 4.2.1.24). Catalysed by porphobilinogen synthase: hemB (AB8B22_07915).
5) Porphobilinogen => Hydroxymethylbilane. 4 Porphobilinogen + H2O <=> Hydroxymethylbilane + 4 Ammonia (R00084, EC 2.5.1.61). Catalysed by hydroxymethylbilane synthase: hemC (AB8B22_00530).
6) Hydroxymethylbilane => Uroporphyrinogen III. Hydroxymethylbilane <=> Uroporphyrinogen III + H2O (R03165, EC 4.2.1.75). Catalysed by uroporphyrinogen III methyltransferase / synthase: cobA.
7) Uroporphyrinogen III => Coproporphyrinogen III. Reaction R03197.
8) Coproporphyrinogen III => Protoporphyrinogen IX. Reaction R03220 or R06895.
9) Protoporphyrinogen IX => Protoporphyrin. Reaction R03222 or R09489 or R12605.
10) Protoporphyrin => Heme. Reaction R00310.

[Pimeloyl-ACP biosynthesis, BioC-BioH pathway, malonyl-ACP => pimeloyl-ACP (module M00572, partly present)]
1) Malonyl-[acyl-carrier protein] => Malonyl-[acp] methyl ester. Reaction R09543.
2) Malonyl-[acp] methyl ester => 3-Ketoglutaryl-[acp] methyl ester. Malonyl-[acp] methyl ester + Malonyl-[acyl-carrier protein] <=> 3-Ketoglutaryl-[acp] methyl ester + CO2 + Acyl-carrier protein (R10115, EC 2.3.1.179). Catalysed by 3-oxoacyl-[acyl-carrier-protein] synthase II: fabF (AB8B22_03825).
3) 3-Ketoglutaryl-[acp] methyl ester => 3-Hydroxyglutaryl-[acp] methyl ester. 3-Ketoglutaryl-[acp] methyl ester + NADPH + H+ <=> 3-Hydroxyglutaryl-[acp] methyl ester + NADP+ (R10116, EC 1.1.1.100). Catalysed by 3-oxoacyl-[acyl-carrier protein] reductase: fabG (AB8B22_01945), fabG (AB8B22_07410).
4) 3-Hydroxyglutaryl-[acp] methyl ester => Enoylglutaryl-[acp] methyl ester. 3-Hydroxyglutaryl-[acp] methyl ester <=> Enoylglutaryl-[acp] methyl ester + H2O (R10117, EC 4.2.1.59). Catalysed by 3-hydroxyacyl-[acyl-carrier-protein] dehydratase: fabZ (AB8B22_05725).
5) Enoylglutaryl-[acp] methyl ester => Glutaryl-[acp] methyl ester. Reaction R10118.
6) Glutaryl-[acp] methyl ester => 3-Ketopimeloyl-[acp] methyl ester. Glutaryl-[acp] methyl ester + Malonyl-[acyl-carrier protein] <=> 3-Ketopimeloyl-[acp] methyl ester + CO2 + Acyl-carrier protein (R10119, EC 2.3.1.179). Catalysed by 3-oxoacyl-[acyl-carrier-protein] synthase II: fabF.
7) 3-Ketopimeloyl-[acp] methyl ester => 3-Hydroxypimeloyl-[acp] methyl ester. 3-Ketopimeloyl-[acp] methyl ester + NADPH + H+ <=> 3-Hydroxypimeloyl-[acp] methyl ester + NADP+ (R10120, EC 1.1.1.100). Catalysed by 3-oxoacyl-[acyl-carrier protein] reductase: fabG.
8) 3-Hydroxypimeloyl-[acp] methyl ester => Enoylpimeloyl-[acp] methyl ester. 3-Hydroxypimeloyl-[acp] methyl ester <=> Enoylpimeloyl-[acp] methyl ester + H2O (R10121, EC 4.2.1.59). Catalysed by 3-hydroxyacyl-[acyl-carrier-protein] dehydratase: fabZ.
9) Enoylpimeloyl-[acp] methyl ester => Pimeloyl-[acyl-carrier protein] methyl ester. Reaction R10122.
10) Pimeloyl-[acyl-carrier protein] methyl ester => Pimeloyl-[acyl-carrier protein]. Reaction R09725.

[NAD biosynthesis, aspartate => quinolinate => NAD (module M00115, partly present)]
1) L-Aspartate => Iminoaspartate. Reaction R00481 or R07410 or R07407.
2) Iminoaspartate => Quinolinate. Quinolinate + 2 H2O + Orthophosphate <=> Iminoaspartate + Glycerone phosphate (R04292, EC 2.5.1.72). Catalysed by quinolinate synthase: nadA (AB8B22_00720).
3) Quinolinate => Nicotinate D-ribonucleotide. Nicotinate D-ribonucleotide + Diphosphate + CO2 <=> Quinolinate + 5-Phospho-alpha-D-ribose 1-diphosphate (R03348, EC 2.4.2.19). Catalysed by nicotinate-nucleotide pyrophosphorylase (carboxylating): nadC (AB8B22_00730).
4) Nicotinate D-ribonucleotide => Deamino-NAD+. Reaction R03005.
5) Deamino-NAD+ => NAD+. ATP + Deamino-NAD+ + Ammonia <=> AMP + Diphosphate + NAD+ (R00189, EC 6.3.1.5). Catalysed by NAD+ synthase: nadE (AB8B22_10155).

[Adenine ribonucleotide biosynthesis, IMP => ADP,ATP (module M00049, partly present)]
1) IMP => N6-(1,2-Dicarboxyethyl)-AMP. Reaction R01135.
2) N6-(1,2-Dicarboxyethyl)-AMP => AMP. N6-(1,2-Dicarboxyethyl)-AMP <=> Fumarate + AMP (R01083, EC 4.3.2.2). Catalysed by adenylosuccinate lyase: purB (AB8B22_08060).
3) AMP => ADP. ATP + AMP <=> 2 ADP (R00127, EC 2.7.4.3). Catalysed by adenylate kinase: AB8B22_00570.
4) ADP => ATP. Reaction R00331.

[Further reactions]
- Precorrin 2 => Precorrin 3A. S-Adenosyl-L-methionine + Precorrin 2 <=> S-Adenosyl-L-homocysteine + Precorrin 3A + H+ (R03948, EC 2.1.1.130). Catalysed by precorrin-2/cobalt-factor-2 C20-methyltransferase: cobI.
- Precorrin 3B => Precorrin 4. S-Adenosyl-L-methionine + Precorrin 3B <=> S-Adenosyl-L-homocysteine + Precorrin 4 (R05180, EC 2.1.1.131). Catalysed by precorrin-3B C17-methyltransferase / cobalt-factor III methyltransferase: cobJ.
- Precorrin 4 => Precorrin 5. S-Adenosyl-L-methionine + Precorrin 4 <=> S-Adenosyl-L-homocysteine + Precorrin 5 (R05181, EC 2.1.1.133). Catalysed by precorrin-4/cobalt-precorrin-4 C11-methyltransferase: cobM.
- Hydrogenobyrinate => Hydrogenobyrinate a,c diamide. Hydrogenobyrinate + 2 L-Glutamine + 2 ATP + 2 H2O <=> Hydrogenobyrinate a,c diamide + 2 Orthophosphate + 2 L-Glutamate + 2 ADP (R05224, EC 6.3.5.9). Catalysed by cobyrinic acid a,c-diamide synthase: AB8B22_08875.
- 2,5-Diamino-6-(5-phospho-D-ribosylamino)pyrimidin-4(3H)-one => 5-Amino-6-(5'-phosphoribosylamino)uracil. 2,5-Diamino-6-(5-phospho-D-ribosylamino)pyrimidin-4(3H)-one + H2O <=> 5-Amino-6-(5'-phosphoribosylamino)uracil + Ammonia (R03459, EC 3.5.4.26). Catalysed by diaminohydroxyphosphoribosylaminopyrimidine deaminase / 5-amino-6-(5-phosphoribosylamino)uracil reductase: ribD (AB8B22_04015).
- 5-Amino-6-(5'-phosphoribosylamino)uracil => 5-Amino-6-(5'-phospho-D-ribitylamino)uracil. 5-Amino-6-(5'-phospho-D-ribitylamino)uracil + NADP+ <=> 5-Amino-6-(5'-phosphoribosylamino)uracil + NADPH + H+ (R03458, EC 1.1.1.193). Catalysed by diaminohydroxyphosphoribosylaminopyrimidine deaminase / 5-amino-6-(5-phosphoribosylamino)uracil reductase: ribD.
- 5-Amino-6-(1-D-ribitylamino)uracil + L-3,4-Dihydroxybutan-2-one 4-phosphate => 6,7-Dimethyl-8-(D-ribityl)lumazine. 5-Amino-6-(1-D-ribitylamino)uracil + L-3,4-Dihydroxybutan-2-one 4-phosphate <=> 6,7-Dimethyl-8-(D-ribityl)lumazine + 2 H2O + Orthophosphate (R04457, EC 2.5.1.78). Catalysed by 6,7-dimethyl-8-ribityllumazine synthase: ribE (AB8B22_04010).
- Adenylyl-[sulfur-carrier protein] => Thiocarboxy-[sulfur-carrier protein]. [Enzyme]-S-sulfanylcysteine + Adenylyl-[sulfur-carrier protein] + Reduced acceptor <=> AMP + Thiocarboxy-[sulfur-carrier protein] + [Enzyme]-cysteine + Acceptor (R07461, EC 2.8.1.4). Catalysed by tRNA uracil 4-sulfurtransferase: thiI (AB8B22_03255).
- D-Glucose 1-phosphate => UDP-glucose. UTP + D-Glucose 1-phosphate <=> Diphosphate + UDP-glucose (R00289, EC 2.7.7.9). Catalysed by UTP--glucose-1-phosphate uridylyltransferase: galU (AB8B22_00230), galU (AB8B22_05065).
- Pantetheine 4'-phosphate => Dephospho-CoA. ATP + Pantetheine 4'-phosphate <=> Diphosphate + Dephospho-CoA (R03035, EC 2.7.7.3). Catalysed by pantetheine-phosphate adenylyltransferase: coaD (AB8B22_03835).
- Dethiobiotin => Biotin. Dethiobiotin + Sulfur donor + 2 S-Adenosyl-L-methionine + 2 e- + 2 H+ <=> Biotin + 2 L-Methionine + 2 5'-Deoxyadenosine (R01078, EC 2.8.1.6). Catalysed by biotin synthase: bioB (AB8B22_08795).
- L-Valine <=> 3-Methyl-2-oxobutanoic acid. L-Valine + 2-Oxoglutarate <=> 3-Methyl-2-oxobutanoic acid + L-Glutamate (R01214, EC 2.6.1.42). Catalysed by branched-chain amino acid aminotransferase: AB8B22_00410.
- Dephospho-CoA => CoA. ATP + Dephospho-CoA <=> ADP + CoA (R00130, EC 2.7.1.24). Catalysed by dephospho-CoA kinase: coaE (AB8B22_07615).
- UMP <=> UDP. ATP + UMP <=> ADP + UDP (R00158, EC 2.7.4.22). Catalysed by uridylate kinase: pyrH (AB8B22_08900).
- Tetrahydrofolate => 5,10-Methylenetetrahydrofolate. 5,10-Methylenetetrahydrofolate + Glycine + H2O <=> Tetrahydrofolate + L-Serine (R00945, EC 2.1.2.1). Catalysed by glycine hydroxymethyltransferase: glyA (AB8B22_03910).
- D-Ribose 5-phosphate + D-Glyceraldehyde 3-phosphate + L-Glutamine => Pyridoxal phosphate. D-Ribose 5-phosphate + D-Glyceraldehyde 3-phosphate + L-Glutamine <=> Pyridoxal phosphate + L-Glutamate + 3 H2O + Orthophosphate (R10089, EC 4.3.3.6). Catalysed by pyridoxal 5'-phosphate synthase pdxS subunit: pdxS (AB8B22_00040); pyridoxal 5'-phosphate synthase pdxT subunit: pdxT (AB8B22_00045).
- L-Methionine => S-Adenosyl-L-methionine. Orthophosphate + Diphosphate + S-Adenosyl-L-methionine <=> ATP + L-Methionine + H2O (R00177, EC 2.5.1.6). Catalysed by S-adenosylmethionine synthetase: metK (AB8B22_04995).
- Nicotinate => Nicotinate D-ribonucleotide. Nicotinate D-ribonucleotide + Diphosphate + ADP + Orthophosphate <=> Nicotinate + 5-Phospho-alpha-D-ribose 1-diphosphate + ATP + H2O + H+ (R01724, EC 6.3.4.21). Catalysed by nicotinate phosphoribosyltransferase: pncB (AB8B22_10160).

[Modules complete in this genome]
- Cobalamin biosynthesis, cobyrinate a,c-diamide => cobalamin (M00122)
- Pyridoxal phosphate biosynthesis, R5P + glyceraldehyde-3P + glutamine => pyridoxal-P (M00916)
